# Cardiolipin Biosynthesis CL(11:0/12:0/12:0/i-19:0) (SMP0257400)

Organism: Mus musculus
Category: Metabolite Pathway / Metabolic

## Description
Cardiolipin (CL) is an important component of the inner mitochondrial membrane where it constitutes about 20% of the total lipid composition. It is essential for the optimal function of numerous enzymes that are involved in mitochondrial energy metabolism (Wikipedia). Cardiolipin biosynthesis occurs mainly in the mitochondria, but there also exists an alternative synthesis route for CDP-diacylglycerol that takes place in the endoplasmic reticulum. This second route may supplement this pathway. All membrane-localized enzymes are coloured dark green in the image. First, dihydroxyacetone phosphate (or glycerone phosphate) from glycolysis is used by the cytosolic enzyme glycerol-3-phosphate dehydrogenase [NAD(+)] to synthesize sn-glycerol 3-phosphate. Second, the mitochondrial outer membrane enzyme glycerol-3-phosphate acyltransferase esterifies an acyl-group to the sn-1 position of sn-glycerol 3-phosphate to form 1-acyl-sn-glycerol 3-phosphate (lysophosphatidic acid or LPA). Third, the enzyme 1-acyl-sn-glycerol-3-phosphate acyltransferase converts LPA into phosphatidic acid (PA or 1,2-diacyl-sn-glycerol 3-phosphate) by esterifying an acyl-group to the sn-2 position of the glycerol backbone. PA is then transferred to the inner mitochondrial membrane to continue cardiolipin synthesis. Fourth, magnesium-dependent phosphatidate cytidylyltransferase catalyzes the conversion of PA into CDP-diacylglycerol. Fifth, CDP-diacylglycerol--glycerol-3-phosphate 3-phosphatidyltransferase synthesizes phosphatidylglycerophosphate (PGP). Sixth, phosphatidylglycerophosphatase and protein-tyrosine phosphatase dephosphorylates PGP to form phosphatidylglycerol (PG). Last, cardiolipin synthase catalyzes the synthesis of cardiolipin by transferring a phosphatidyl group from a second CDP-diacylglycerol to PG. It requires a divalent metal cation cofactor.

## Proteins
Glycerol-3-phosphate dehydrogenase [NAD(+)], cytoplasmic (Gpd1, P13707); Glycerol-3-phosphate dehydrogenase [NAD(+)], cytoplasmic (Gpd1, Q5DTS5); 1-Acyl-sn-glycerol-3-phosphate acyltransferase epsilon (Agpat5, Q9D1E8); 1-acyl-sn-glycerol-3-phosphate acyltransferase epsilon (Agpat5, Q8CGN6); Phosphatidate cytidylyltransferase 2 (Cds2, Q99L43); Phosphatidate cytidylyltransferase 2 (Cds2, Q6NSU1); CDP-diacylglycerol--glycerol-3-phosphate 3-phosphatidyltransferase, mitochondrial (Pgs1, Q8BHF7); CDP-diacylglycerol--glycerol-3-phosphate 3-phosphatidyltransferase, mitochondrial (Pgs1, Q8R4R7); Phosphatidylglycerophosphatase and protein-tyrosine phosphatase 1 (Ptpmt1, Q66GT5); Phosphatidylglycerophosphatase and protein-tyrosine phosphatase 1 (Ptpmt1, Q9D622); Glycerol-3-phosphate acyltransferase; Cardiolipin synthase

## Genes in the diagram
Gpam, Crls1

## Metabolites
CDP-DG(12:0/i-19:0); Coenzyme A; Cytidine monophosphate; Cytidine triphosphate; Dihydroxyacetone phosphate; Glycerol 3-phosphate; Hydrogen Ion; Lauroyl-CoA; NAD; NADH; PG(16:0/16:0); Phosphate; Pyrophosphate; Undecanoyl-CoA; Water

## Reactions among these elements
1. Dihydroxyacetone phosphate + NADH => Glycerol 3-phosphate + NAD; enzyme: Glycerol-3-phosphate dehydrogenase [NAD(+)], cytoplasmic (Gpd1)

## References
PMID 3027100, PMID 3755721, PMID 3015943, PMID 1721057, PMID 16682971, PMID 16141072